A KEGG organism pathway
Organism: Allobaculum mucilyticum (Prokaryotes > Bacteria > other Bacillota > Allobaculum)
Derived from the reference map by orthology, which does not show that the pathway is active here.

Reactions
  Hydrogen sulfide => L-Cysteine. O-Acetyl-L-serine + Hydrogen sulfide <=> L-Cysteine + Acetate (R00897, EC 2.5.1.47). Catalysed by cysteine synthase: cysK (KWG62_09825), cysK (KWG62_12270).

Name of this pathway: Sulfur cycle - Allobaculum mucilyticum
KEGG pathway amuo01320
Class: Pathway map

Sulfur is one of the six most common chemical elements CHNOPS that constitute living organisms. This map shows a biogeochemical cycle of sulfur compounds and how different microorganisms are responsible for chemical transformations under different environments including atmospheric, hydrospheric and lithospheric environments. Details of chemical reactions and responsible enzymes are shown in map00920 for Sulfur metabolism. Here chemical transformations are represented by KEGG modules, including sulfur reduction from elemental sulfur to hydrogen sulfide by sulfur-reducing bacteria and archaea, sulfide oxidation from hydrogen sulfide to elemental sulfur by sulfur-oxidizing phototrophs, sulfur oxidataion from thiosulfate to sulfate by sulfur-oxidizing chemotrophs, dissimilatory sulfate reduction by sulfate-reducing bacteria and archaea, and assimilatory sulfate reduction by both prokaryotes and eukaryotes excluding animals.

Modules complete in this genome
  Cysteine biosynthesis, serine => cysteine (M00021)
